One subsystem of blankName (saracardoso/Metabolic_Models), a genome-scale metabolic model of Homo sapiens: 3 reactions and 1 gene.

- H2O + dephospho-CoA => AMP + 2 H+ + phosphopantetheine in the extracellular. Pyrophasphatase (Dephospho Coenzyme A, Extracellular), no gene assigned. Closed in the default model.
- H2O + phosphopantetheine => Pi + pantetheine in the extracellular. Phosphatase, Extracellular, no gene assigned. Closed in the default model.
- ATP + cysteine + D-4-phosphopantothenate => (R)-4-phosphopantothenoyl-cysteine + AMP + H+ + PPi in the cytosol. Phosphopantothenate-Cysteine Ligase (EC 3.1.3.4), encoded by PPCS. Closed in the default model.

Subsystem: CoA synthesis